D-Alanine metabolism in an organism or community that the file does not name
Subsystem of HOT1A3_2OrMore_nogap_model_SEED_model (wosnat/HOT1A3-model), a genome-scale metabolic model of an organism or community that the file does not name. It holds 3 reactions and 3 genes.
The model file names no subsystems; reactions are grouped by the subsystem or pathway that their identifiers have in BiGG, VMH, KEGG or MetaCyc, so a group may be only a fragment of its pathway.

1. alanine racemase, EC 5.1.1.1
   L-Alanine <-> D-Alanine  (cytosol_0)
   Genes: ACZ81_RS02425

2. D-Alanine:2-oxoglutarate aminotransferase, EC 2.6.1.21
   2-Oxoglutarate + D-Alanine <-> Pyruvate + D-Glutamate  (cytosol_0)
   Genes: ACZ81_RS11185

3. D-AlanineD-Alanine ligase (ADP-forming), EC 6.3.2.4
   ATP + 2 D-Alanine -> ADP + Phosphate + H+ + Ala-Ala  (cytosol_0)
   Genes: ACZ81_RS14755

Genes: ACZ81_RS11185, ACZ81_RS02425, ACZ81_RS14755